16bestgem Thalassiosira pseudonana: guanosine nucleotides degradation II
Organism: Thalassiosira pseudonana
3 reactions and 14 genes.

1. probable 5'-nucleotidase
   GMP + H2O → guanosine + phosphate  (cytosol)
   Genes: (THAPSDRAFT_34077) or (THAPSDRAFT_25867) or (THAPSDRAFT_3837) or (THAPSDRAFT_32319) or (THAPSDRAFT_268208) or (THAPS_38194) or (THAPSDRAFT_24112 and THAPSDRAFT_4315 and THAPSDRAFT_22124 and THAPSDRAFT_269474)

2. guanosine hydrolase
   guanosine + H2O → D-ribofuranose + guanine  (cytosol)
   Genes: (THAPSDRAFT_36459) or (THAPSDRAFT_31819) or (THAPSDRAFT_29547)

3. xanthine:NAD+ oxidoreductase
   xanthine + NAD+ + H2O ⇌ urate + NADH + H+  (cytosol)
   Genes: THAPSDRAFT_270071

Genes: THAPSDRAFT_34077, THAPSDRAFT_25867, THAPSDRAFT_3837, THAPSDRAFT_32319, THAPSDRAFT_268208, THAPS_38194, THAPSDRAFT_24112, THAPSDRAFT_4315, THAPSDRAFT_22124, THAPSDRAFT_269474, THAPSDRAFT_36459, THAPSDRAFT_31819, THAPSDRAFT_29547, THAPSDRAFT_270071